KBase model GCF_000021285.1, a genome-scale metabolic model of Thermosipho africanus TCF52B: subsystems with one or two reactions
The model file names no subsystems; reactions are grouped by the subsystem or pathway that their identifiers have in BiGG, VMH, KEGG or MetaCyc, so a group may be only a fragment of its pathway.

Alternate Carbon Metabolism
- H2O + LACT <=> D-Glucose + Galactose in the cytosol. Lactose galactohydrolase (EC 3.2.1.108, 3.2.1.23), encoded by THA_RS07950 and THA_RS03960.

Cysteine Metabolism
- H2S2O3 + O-Acetyl-L-serine + trdrd => Acetate + H+ + Sulfite + L-Cysteine + trdox in the cytosol. O3-acetyl-L-serine:thiosulfate 2-amino-2-carboxyethyltransferase (reducing, L-cysteine-forming) (EC 2.5.1.47, 2.5.1.49), encoded by THA_RS07445.

Phenylalanine, tyrosine and tryptophan biosynthesis
- ATP + Shikimate <=> ADP + H+ + 3-phosphoshikimate in the cytosol. ATP:shikimate 3-phosphotransferase (EC 2.7.1.71), encoded by THA_RS03690.

Taurine and hypotaurine metabolism
- ATP + Acetate <=> ADP + Acetylphosphate in the cytosol. ATP:acetate phosphotransferase (EC 2.7.2.1, 2.7.2.15), encoded by THA_RS08120.

Transport, Vacuolar
- H2O [cytosol] => H2O [extracellular space]. H2Ot5, no gene assigned.

Inositol phosphate metabolism
- H2O + Inositol 1-phosphate => Phosphate + L-Inositol in the cytosol. 1D-myo-Inositol 1-phosphate phosphohydrolase (EC 3.1.3.25), encoded by THA_RS07865.
- H2O + Inositol 4-phosphate => Phosphate + L-Inositol in the cytosol. 1D-myo-Inositol 4-phosphate phosphohydrolase (EC 3.1.3.25), encoded by THA_RS07865.

Purine and Pyrimidine Biosynthesis
- S-Dihydroorotate + Menaquinone 8 => Orotate + Menaquinol 8 in the cytosol. dihydroorotic acid (menaquinone-8) (EC 1.3.3.1), encoded by (THA_RS02590 and THA_RS02595) or THA_RS01770.

poly(ribitol phosphate) wall teichoic acid biosynthesis I (B. subtilis)
- UDP-N-acetyl-D-mannosamine + Undecaprenyl diphospho N-acetyl-glucosamine <=> UDP + N-Acetyl-beta-D-mannosaminyl-1,4-N-acetyl-D- glucosaminyldiphosphoundecaprenol in the cytosol. UDP-N-acetyl-D-mannosamine:N-acetyl-beta-D-glucosaminyldiphosphoundecaprenol beta-1,4-N-acetylmannosaminyltransferase (EC 2.4.1.187), encoded by THA_RS08450.

Oxidative Phosphorylation
- L-Lactate + Ubiquinone-8 => Pyruvate + Ubiquinol-8 in the cytosol. lactate oxidation (EC 1.1.2.3), encoded by THA_RS07455.
- L-Lactate + Menaquinone 8 => Pyruvate + Menaquinol 8 in the cytosol. L-Lactate dehydrogenase (menaquinone) (EC 1.1.2.3), encoded by THA_RS07455.

Teichoic acid biosynthesis
- Isopentenyldiphosphate + all-trans-Hexaprenyl diphosphate => PPi + H+ + all-trans-Heptaprenyl diphosphate in the cytosol. trans-hexaprenyltranstransferase (EC 2.5.1.-, 2.5.1.30), encoded by THA_RS02255.

superpathway of phospholipid biosynthesis I (bacteria)
- Glycerol-3-phosphate + strcoa => CoA + 1-octadecanoyl-sn-glycerol 3-phosphate in the cytosol. acyl-CoA:sn-glycerol-3-phosphate 1-O-acyltransferase (EC 2.3.1.15), encoded by THA_RS04735 and THA_RS04115.

Carbon fixation in photosynthetic organisms
- Sedoheptulose 1,7-bisphosphate <=> Glycerone-phosphate + D-Erythrose4-phosphate in the cytosol. Sedoheptulose 1,7-bisphosphate D-glyceraldehyde-3-phosphate-lyase (EC 4.1.2.-, 4.1.2.13), encoded by THA_RS08125.
- D-fructose-6-phosphate + Glyceraldehyde3-phosphate <=> D-Xylulose5-phosphate + D-Erythrose4-phosphate in the cytosol. D-Fructose 6-phosphate:D-glyceraldehyde-3-phosphate glycolaldehyde transferase (EC 2.2.1.1), encoded by THA_RS00265.

Peptidoglycan Metabolism
- ATP + NH3 + Undecaprenyl-diphospho-N-acetylmuramoyl-(N-acetylglucosamine)-L-alanyl-D-glutamyl-L-lysyl-D-alanyl-D-alanine => ADP + Phosphate + H+ + Undecaprenyl-diphospho-N-acetylmuramoyl-(N-acetylglucosamine)-L-alanyl-D-glutaminyl-L-lysyl-D-alanyl-D-alanine in the cytosol. Undecaprenyl-diphospho-N-acetylmuramoyl-(N-acetylglucosamine)- (EC 6.3.1.2), encoded by THA_RS09275 and THA_RS06305.

Aminobenzoate degradation
- H2O + Benzamide => NH3 + Benzoate in the cytosol. Acylamide aminohydrolase (EC 3.5.1.4), encoded by THA_RS06720.
- H2O + 4-Nitrophenyl phosphate => Phosphate + PNP in the cytosol. 4-Nitrophenyl phosphate phosphohydrolase (EC 3.1.3.1, 3.1.3.2, 3.1.3.41), encoded by THA_RS04195 and THA_RS02465.

Pentose and glucuronate interconversions
- Xylose <=> D-Lyxulose in the cytosol. D-xylose aldose-ketose-isomerase (EC 5.3.1.5), encoded by THA_RS09060.
- ADP + H+ + D-Ribulose5-phosphate => ATP + D-Ribulose in the cytosol. ATP:D-ribulose 5-phosphotransferase (EC 2.7.1.16, 2.7.1.47), no gene assigned.

Citrate cycle (TCA cycle)
- ATP + CoA + Succinate <=> ADP + Phosphate + Succinyl-CoA in the cytosol. Succinate:CoA ligase (ADP-forming) (EC 6.2.1.5), encoded by THA_RS10065 and THA_RS10060.

Lipoic acid metabolism
- ATP + Lipoate <=> PPi + Lipoyl-AMP in the cytosol. ATP:lipoate adenylyltransferase (EC 2.7.7.63), encoded by THA_RS02950.

superpathway of chorismate metabolism
- H2O + GTP => Formate + H+ + 7,8-Dihydroneopterin 3'-triphosphate in the cytosol. GTP 7,8-8,9-dihydrolase (EC 3.5.4.16), encoded by THA_RS06880.
- 1-4-Dihydroxy-2-naphthoate + Farnesylfarnesylgeraniol => CO2 + PPi + 2-Demethylmenaquinol 8 in the cytosol. 1,4-dihydroxy-2-naphthoate octaprenyltransferase (EC 2.5.1.74), no gene assigned.

Oxidoreduction of electron transfer metabolites
- NADH [cytosol] + 4.5 H+ [cytosol] + Ubiquinone-8 [cytosol] <=> NAD [cytosol] + 3.5 H+ [extracellular space] + Ubiquinol-8 [cytosol]. NADH dehydrogenase (ubiquinone-8 & 3.5 protons) (EC 1.6.5.3), encoded by THA_RS08505 and THA_RS08495 and THA_RS08490 and THA_RS08500 and THA_RS08515 and THA_RS08510.

rubber biosynthesis
- Isopentenyldiphosphate + Farnesyldiphosphate => PPi + H+ + trans,trans,cis-Geranylgeranyl diphosphate in the cytosol. Farnesyl diphosphate:Isopentenyl diphosphate farnesyl cistransferase (EC 2.5.1.-), encoded by THA_RS08160.

Butanoate metabolism
- NADH + H+ + Butanal <=> NAD + n-Butanol in the cytosol. rxn02527 (EC 1.1.1.-), encoded by THA_RS04700.
- ATP + Butyrate <=> ADP + Butanoylphosphate in the cytosol. ATP:butanoate 1-phosphotransferase (EC 2.7.2.7), encoded by THA_RS01715 and THA_RS01725.

Glutathione metabolism
- H2O + Cys-Gly <=> Glycine + L-Cysteine in the cytosol. L-cysteinylglycine dipeptidase (EC 3.4.11.1, 3.4.11.2, 3.4.11.23), encoded by THA_RS06230 or THA_RS02860 or THA_RS03490.
- L-Glutamate + Cys-Gly => H2O + GSH in the cytosol. glutathione gamma-glutamylaminopeptidase (EC 2.3.2.2, 3.4.19.13), no gene assigned.

ATP biosynthesis
- ADP [cytosol] + Phosphate [cytosol] + 4 H+ [extracellular space] <=> H2O [cytosol] + ATP [cytosol] + 3 H+ [cytosol]. F(1)-ATPase (EC 3.6.3.14, 7.1.2.2), encoded by THA_RS02870 and THA_RS02905 and THA_RS02910 and THA_RS02895 and THA_RS02890 and THA_RS02900.

adenosylcobalamin biosynthesis II (aerobic)
- S-Adenosyl-L-methionine + UroporphyrinogenIII <=> S-Adenosyl-homocysteine + H+ + Precorrin 1 in the cytosol. S-adenosyl-L-methionine:uroporphyrinogen-III C-methyltransferase (EC 2.1.1.107), encoded by THA_RS05430.
- S-Adenosyl-L-methionine + Precorrin 1 <=> S-Adenosyl-homocysteine + Precorrin 2 in the cytosol. S-adenosyl-L-methionine:precorrin-1 C-methyltransferase (EC 2.1.1.107), encoded by THA_RS05430.

D-Alanine metabolism
- L-Alanine <=> D-Alanine in the cytosol. alanine racemase (EC 5.1.1.1), encoded by THA_RS06585.
- ATP + 2 D-Alanine => ADP + Phosphate + H+ + Ala-Ala in the cytosol. D-AlanineD-Alanine ligase (ADP-forming) (EC 6.3.2.4), no gene assigned.

Synthesis and degradation of ketone bodies
- Succinyl-CoA + Acetoacetate <=> Succinate + Acetoacetyl-CoA in the cytosol. succinyl-CoA:acetoacetate CoA-transferase (EC 2.8.3.5), encoded by THA_RS07265 and THA_RS07260.
- Acetyl-CoA + Acetoacetate => HMG-CoA in the cytosol. (S)-3-hydroxy-3-methylglutaryl-CoA acetoacetate-lyase (acetyl-CoA-forming) (EC 4.1.3.4), no gene assigned.

ophiobolin F biosynthesis
- Isopentenyldiphosphate + Geranylgeranyl diphosphate => PPi + H+ + pendp in the cytosol. geranylgeranyl-diphosphate:isopentenyl-diphosphate transtransferase (EC 2.5.1.81), encoded by THA_RS02255.

enterobacterial common antigen biosynthesis
- UDP-N-acetylglucosamine + Undecaprenylphosphate <=> UMP + Undecaprenyl diphospho N-acetyl-glucosamine in the cytosol. UDP-N-acetyl-D-glucosamine:undecaprenyl-phosphate N-acetyl-D-glucosamine phosphotransferase (EC 2.7.8.33), encoded by THA_RS02990 and THA_RS04570 and THA_RS02970.

Quinone Biosynthesis
- Isopentenyldiphosphate + pendp => PPi + H+ + all-trans-Hexaprenyl diphosphate in the cytosol. PPTT (EC 2.5.1.-, 2.5.1.33), encoded by THA_RS02255.

Glycerolipid metabolism
- ATP + Glycerol <=> ADP + H+ + Glycerol-3-phosphate in the cytosol. ATP:glycerol 3-phosphotransferase (EC 2.7.1.30), encoded by THA_RS03370.
- H2O + NAD + D-Glyceraldehyde => NADH + 2 H+ + Glycerate in the cytosol. D-Glyceraldehyde:NAD+ oxidoreductase (EC 1.2.1.3), encoded by THA_RS00630.

Central Metabolism
- CO2 + H+ + Succinyl-CoA + Reducedferredoxin <=> CoA + 2-Oxoglutarate + Oxidizedferredoxin in the cytosol. 2-oxoglutarate synthase (rev) (EC 1.2.7.3), encoded by (THA_RS00950 and THA_RS09940 and THA_RS01700) or (THA_RS00475 and THA_RS01690) or (THA_RS00480 and THA_RS09945 and THA_RS01695) or (THA_RS00955 and THA_RS01705).

Channel-type facilitator
- H+ [extracellular space] + K+ [cytosol] <=> H+ [cytosol] + K+ [extracellular space]. potassium transport out via proton antiport (EC 2.A.37.-.-), encoded by THA_RS08065 or (THA_RS08070 and THA_RS08075).

Styrene degradation
- H2O + Acrylamide => NH3 + Acrylate in the cytosol. AMID5 (EC 3.5.1.4), encoded by THA_RS06720.
- H2O + NAD + Homogentisate => NADH + O2 + H+ + 2-Hydroxyphenylacetate in the cytosol. rxn03750 (EC 1.14.13.-), no gene assigned.

Nucleotide Metabolism
- AMP + Triphosphate <=> ADP + PPi in the cytosol. adenylate kinase (Inorganic triphosphate), encoded by THA_RS06225.

superpathway of histidine, purine, and pyrimidine biosynthesis
- S-Dihydroorotate + Ubiquinone-8 => Orotate + Ubiquinol-8 in the cytosol. (S)-dihydroorotate:quinone oxidoreductase (EC 1.3.3.1, 1.3.5.2), encoded by (THA_RS02590 and THA_RS02595) or THA_RS01770.

sedoheptulose bisphosphate bypass
- ATP + Sedoheptulose7-phosphate <=> ADP + H+ + Sedoheptulose 1,7-bisphosphate in the cytosol. ATP:Sedoheptulose 7-phosphate 1-phosphotransferase (EC 2.7.1.11), encoded by THA_RS09070 and THA_RS00980 and THA_RS04685.

superpathway of branched chain amino acid biosynthesis
- NADPH + H+ + 2-Aceto-2-hydroxybutanoate => NADP + 2,3-Dihydroxy-3-methylvalerate in the cytosol. ketol-acid reductoisomerase (2-Acetolactate) (EC 1.1.1.86), no gene assigned.

Valine, leucine, and isoleucine metabolism
- NADH + H+ + Dimethylacryloyl-CoA => NAD + Isovaleryl-CoA in the cytosol. acyl-CoA dehydrogenase (isovaleryl-CoA) (EC 1.3.99.10), no gene assigned.

Valine, leucine and isoleucine biosynthesis
- 2,3-Dihydroxy-3-methylvalerate => H2O + 3MOP in the cytosol. (R)-2,3-Dihydroxy-3-methylpentanoate hydro-lyase (EC 4.2.1.9), no gene assigned.
- Pyruvate + H+ + 2-Oxobutyrate => CO2 + 2-Aceto-2-hydroxybutanoate in the cytosol. pyruvate:2-oxobutanoate acetaldehydetransferase (decarboxylating) (EC 2.2.1.6), no gene assigned.

NAD de novo biosynthesis II (from tryptophan)
- L-Alanine + H+ + 3-Hydroxyanthranilate => H2O + 3-Hydroxykynurenine in the cytosol. Kynureninase (EC 3.7.1.3), no gene assigned.
- H2O + NADP + 3-Hydroxykynurenine => NADPH + O2 + H+ + L-Kynurenine in the cytosol. Kynurenine 3-monooxygenase (EC 1.14.13.9), no gene assigned.

Lipid A-core biosynthesis (E. coli K-12)
- 3 H+ + kdo2-lipid a + ADP-L-glycero-D-manno-heptose => ADP + heptosyl-kdo2-lipidA in the cytosol. heptosyltransferase I (LPS core synthesis) (EC 2.4.-.-), no gene assigned.
- ADP-L-glycero-D-manno-heptose + heptosyl-kdo2-lipidA => ADP + heptosyl-heptosyl-kdo2-lipidA in the cytosol. heptosyltransferase II (LPS core synthesis) (EC 2.-.-.-), no gene assigned.

L-leucine degradation I
- NADH + CO2 + Isovaleryl-CoA => NAD + CoA + 4MOP in the cytosol. 4-methyl-2-oxopentanoate:NAD+ oxidoreductase (CoA-mehtylpropanoylating) (EC 1.2.1.25), no gene assigned.

Toluene degradation
- H2O + NADP + p-Hydroxybenzaldehyde => NADPH + 2 H+ + 4-Hydroxybenzoate in the cytosol. 4-Hydroxybenzaldehyde:NADP+ oxidoreductase (EC 1.2.1.7), no gene assigned.

L-lysine biosynthesis I
- Pyruvate + L-Aspartate4-semialdehyde => 2 H2O + H+ + Dihydrodipicolinate in the cytosol. L-Aspartate-4-semialdehyde hydro-lyase (adding pyruvate and cyclizing) (EC 4.2.1.52), no gene assigned.

Proline Metabolism
- NADPH + L-Glutamate + 2 H+ => H2O + NADP + L-Glutamate5-semialdehyde in the cytosol. D1-pyrroline-5-carboxylate dehydrogenase, mitochondrial, no gene assigned.

UTP and CTP dephosphorylation II
- 2 Phosphate + 3 H+ + UMP => 2 H2O + UTP in the cytosol. ATP diphosphohydrolase (phosphate-forming) (EC 3.6.1.5), no gene assigned.

D-arabinose degradation II
- D-Ribulose => D-Arabinose in the cytosol. D-arabinose aldose-ketose-isomerase (EC 5.3.1.3), no gene assigned.

Membrane Metabolism
- Pyruvate + SALC => Chorismate in the cytosol. salicylate synthase, no gene assigned.

Cell Envelope Biosynthesis
- H2O + Octadecenoyl-CoA => CoA + 2 H+ + octadecenoate in the cytosol. fatty-acid-CoA thioesterase (octadecenoate), no gene assigned.

Naphthalene degradation
- H2O + NAD + Gentisate => NADH + O2 + H+ + SALC in the cytosol. rxn07523 (EC 1.14.13.-, 1.14.13.172), no gene assigned.

Sulfur metabolism
- NH3 + H+ + 2-Oxobutyrate + H2S => H2O + Homocysteine in the cytosol. L-homocysteine hydrogen-sulfide-lyase (deaminating; 2-oxobutanoate-forming) (EC 4.4.1.2), no gene assigned.

Citric Acid Cycle
- Fumarate + 2-Demethylmenaquinol 8 => Succinate + 2-Demethylmenaquinone 8 in the cytosol. fumarate reductase (EC 1.3.99.1), no gene assigned.

mixed acid fermentation
- Formate + H+ => CO2 + H2 in the cytosol. Formate-hydrogen lyase, no gene assigned.

Transport, extracellular
- Ca2+ [extracellular space] + H+ [cytosol] => Ca2+ [cytosol] + H+ [extracellular space]. calcium transport in/out via proton antiporter (EC 2.A.19.-.-), no gene assigned.

Fatty acid synthesis
- 7 H2O + 15 NADP + 9 CoA + 8 CO2 + octadecenoate => 15 NADPH + Acetyl-CoA + 22 H+ + 8 Malonyl-CoA in the cytosol. b-ketoacyl synthetase (n-C18:1), no gene assigned.

Biosynthesis of siderophore group nonribosomal peptides
- Pyruvate + SALC => Isochorismate in the cytosol. isochorismate pyruvate-lyase (salicylate-forming) (EC 4.2.99.21), no gene assigned.

Threonine and Lysine Metabolism
- NADPH + NH3 + 2 H+ + tetrahydrodipicolinate => NADP + meso-2,6-Diaminopimelate in the cytosol. diaminopimelate dehydrogenase, no gene assigned.